One subsystem of ftinit_iMiceBrain_prerefined (BaloniLab/iMiceBrain), a genome-scale metabolic model of Mus musculus: 36 reactions and 29 genes.

1. Aminoacetone:oxygen oxidoreductase(deaminating)(flavin-containing), EC 1.4.3.21, 1.4.3.4, 1.4.3.6
   H2O + Oxygen + Ammonioacetone → Hydrogen Peroxide + Ammonium + Methylglyoxal  (cytoplasm)
   Genes: Aoc3

2. Choline dehydrogenase (FAD acceptor), mitochondrial, EC 1.1.99.1
   FAD + Choline → FADH2 + Betaine Aldehyde  (mitochondrion)
   Genes: Chdh

3. Betaine-aldehyde dehydrogenase, mitochondrial, EC 1.2.1.8
   H2O + NAD+ + Betaine Aldehyde → 2 H+ + NADH + Glycine Betaine  (mitochondrion)

4. Dimethylglycine dehydrogenase, mitochondrial
   H2O + FAD + N,N-Dimethylglycine → FADH2 + Formaldehyde + Sarcosine  (mitochondrion)
   Genes: Dmgdh

5. Glycine cleavage complex  lipoamide   mitochondrial, EC 1.8.1, 1.8.1.4
   NAD+ + Dihydrolipoamide ⇌ H+ + NADH + Lipoamide  (mitochondrion)
   Genes: Amt and Dld and Gldc and Gcsh

6. Glycine hydroxymethyltransferase  reversible  mitochondrial, EC 2.1.2.1
   5,6,7,8-Tetrahydrofolate + L-Serine ⇌ H2O + Glycine + 5,10-Methylenetetrahydrofolate  (mitochondrion)
   Genes: Shmt2 or Shmt1

7. 5 aminolevulinate synthase, EC 2.3.1.37
   H+ + Glycine + Succinyl Coenzyme A → CoA + CO2 + 5-Amino-4-Oxopentanoate  (mitochondrion)
   Genes: Alas2 or Gcat or Alas1

8. Glycine C-acetyltransferase, EC 2.3.1.29, 2.3.1.37
   Acetyl Coenzyme A + Glycine ⇌ CoA + L-2-Amino-3-Oxobutanoic Acid  (mitochondrion)
   Genes: Gcat

9. L-2-amino-3-oxobutanoate decarboxylation, mitochondrial  (spontaneous), EC 1.1.1.381
   H+ + L-2-Amino-3-Oxobutanoic Acid → CO2 + Ammonioacetone  (mitochondrion)

10. L-threonine 3-dehydrogenase, mitochondrial, EC 1.1.1.103
   NAD+ + L-Threonine ⇌ H+ + NADH + L-2-Amino-3-Oxobutanoic Acid  (mitochondrion)
   Genes: Tdh

11. Glycine N-Acyltransferase
   3-Methylbut-2-Enoyl Coenzyme A + Glycine ⇌ H+ + CoA + 3-Methylcrotonoylglycine  (mitochondrion)
   Genes: Glyat

12. Glycine N-Acyltransferase, EC 2.3.1.13
   Isovaleryl Coenzyme A + Glycine ⇌ H+ + CoA + Isovalerylglycine  (mitochondrion)
   Genes: Glyat

13. Glycine N-Acyltransferase
   2-Methylbutanoyl Coenzyme A + Glycine ⇌ H+ + CoA + 2-Methylbutyrylglycine  (mitochondrion)
   Genes: Glyat

14. Glycine N-Acyltransferase
   Isobutyryl Coenzyme A + Glycine ⇌ H+ + CoA + Isobutyrylglycine  (mitochondrion)
   Genes: Glyat

15. Formation of Propionyl-Glycine
   Propanoyl Coenzyme A + Glycine ⇌ H+ + CoA + Propionyl-Glycine  (mitochondrion)
   Genes: Glyat

16. Formation of Tiglylglycine
   2-Methylcrotonoyl Coenzyme A + Glycine ⇌ H+ + CoA + Tiglyl Glycine  (mitochondrion)
   Genes: Glyat

17. Phosphoglycerate dehydrogenase, EC 1.1.1.95
   NAD+ + 3-Phospho-D-Glycerate → H+ + NADH + 3-Phosphonatooxypyruvate  (cytoplasm)
   Genes: Phgdh

18. Phosphoserine transaminase, EC 2.6.1.52
   L-Glutamate + 3-Phosphonatooxypyruvate → 2-Oxoglutarate + O-Phospho-L-Serine  (cytoplasm)
   Genes: Psat1

19. Phosphoserine phosphatase (L-serine), EC 3.1.3.3
   H2O + O-Phospho-L-Serine → Orthophosphate + L-Serine  (cytoplasm)
   Genes: Psph

20. L-Serine hydro-lyase, EC 4.3.1.17
   L-Serine → H2O + 2-Aminoacrylic Acid  (cytoplasm)
   Genes: Sds

21. 2-Aminoacrylate hydrolysis, EC 4.3.1.17
   H2O + 2-Aminoacrylic Acid → Ammonium + Pyruvate  (cytoplasm)
   Genes: Sds

22. Serine-pyruvate aminotransferase, EC 2.6.1.51
   Pyruvate + L-Serine → L-Alanine + 3-Hydroxypyruvate  (cytoplasm)
   Genes: Agxt

23. Glycine hydroxymethyltransferase, reversible, EC 2.1.2.1
   L-Serine + 5,6,7,8-Tetrahydrofolate ⇌ H2O + Glycine + 5,10-Methylenetetrahydrofolate  (cytoplasm)
   Genes: Shmt1

24. Glycine N-methyltransferase, EC 2.1.1.156, 2.1.1.162, 2.1.1.20
   S-Adenosyl-L-Methionine + Glycine → H+ + S-Adenosyl-L-Homocysteine + Sarcosine  (cytoplasm)
   Genes: Gnmt

25. N, N-Dimethylglycine:Electron-Transfer Flavoprotein Oxidoreductase (Demethylating)
   H+ + NADPH + Formaldehyde + Sarcosine ⇌ H2O + NADP+ + N,N-Dimethylglycine  (cytoplasm)
   Genes: Pdpr or Dmgdh

26. Formation of Hexanoyl-Glycine
   Glycine + Hexanoyl Coenzyme A (N-C6:0Coenzyme A) → H+ + CoA + Hexanoyl-Glycine  (cytoplasm)
   Genes: Glyat

27. Formation of Suberyl-Glycine
   Glycine + Suberyl Coenzyme A → H+ + CoA + Suberyl-Glycine  (cytoplasm)
   Genes: Glyat

28. Sarcosine oxidase, peroxisomal, EC 1.5.3.1
   Oxygen + H2O + Sarcosine → Hydrogen Peroxide + Glycine + Formaldehyde  (peroxisome)
   Genes: Pipox

29. Serine-pyruvate aminotransferase (irreversible), peroxisomal, EC 2.6.1.51
   Pyruvate + L-Serine → L-Alanine + 3-Hydroxypyruvate  (peroxisome)
   Genes: Agxt

30. Choline dehydrogenase, EC 1.1.1, 1.1.1.1
   NAD+ + Choline → H+ + NADH + Betaine Aldehyde  (cytoplasm)
   Genes: Chdh

31. Betaine-aldehyde dehydrogenase, EC 1.2.1.8
   H2O + NAD+ + Betaine Aldehyde ⇌ 2 H+ + NADH + Glycine Betaine  (cytoplasm)
   Genes: Aldh7a1

32. Betaine-homocysteine S-methyltransferase, EC 2.1.1.5
   Glycine Betaine + L-Homocysteine → N,N-Dimethylglycine + L-Methionine  (cytoplasm)
   Genes: Bhmt2 or Bhmt

33. Glycolate oxidase, EC 1.1.3.15
   Oxygen + Glycolate → Hydrogen Peroxide + Glyoxylate  (cytoplasm)
   Genes: Hao1 or Hao2

34. Homoserine kinase, EC 2.7.1.39
   ATP + L-Homoserine → ADP + H+ + O-Phosphonato-L-Homoserine  (cytoplasm)

35. Threonine synthase, EC 4.2.3.1
   H2O + O-Phosphonato-L-Homoserine → Orthophosphate + L-Threonine  (cytoplasm)
   Genes: Thnsl1

36. L-threonine deaminase, EC 4.3.1.19
   L-Threonine → Ammonium + 2-Oxobutanoate  (cytoplasm)
   Genes: Sds or Sdsl

Subsystem: Glycine, serine, alanine, and threonine metabolism